Pathway: Pathogenic Escherichia coli infection - Klebsiella sp. PCX
KEGG pathway klx05130
Organism: Klebsiella sp. PCX (Prokaryotes > Bacteria > Enterobacteria > Klebsiella)
Projected from a reference pathway through KEGG orthologs, so not all of it need apply to this organism.
Only part of this genome's gene assignments is listed here.
Class: Human Diseases > Infectious disease: bacterial

## Genes
  gapA (GQR96_09775): glyceraldehyde 3-phosphate dehydrogenase (phosphorylating) [K00134; EC 1.2.1.12]
  gap (GQR96_10985): glyceraldehyde 3-phosphate dehydrogenase (phosphorylating) [K00134; EC 1.2.1.12]
